One subsystem of 165186.0 (lanl/friendlyNets), a genome-scale metabolic model of uncultured Ruminococcus sp.: 14 reactions and 34 genes.
The model file names no subsystems; reactions are grouped by the subsystem or pathway that their identifiers have in BiGG, VMH, KEGG or MetaCyc, so a group may be only a fragment of its pathway.

1. ATP:D-ribose 5-phosphotransferase, EC 2.7.1.15
   D-Ribose + ATP => ADP + H+ + ribose-5-phosphate  (cytosol)
   Genes: SCI32498.1 or SCI32344.1 or SCJ24549.1 or SCI95687.1

2. D-ribose-5-phosphate aldose-ketose-isomerase, EC 5.3.1.6
   ribose-5-phosphate <=> D-Ribulose5-phosphate  (cytosol)
   Genes: SCI58747.1 or SCI09651.1

3. D-Ribulose-5-phosphate 3-epimerase, EC 5.1.3.1
   D-Ribulose5-phosphate <=> D-Xylulose5-phosphate  (cytosol)
   Genes: SCJ52358.1 or SCI72103.1 or SCJ34483.1

4. Sedoheptulose-7-phosphate:D-glyceraldehyde-3-phosphate glycolaldehyde transferase, EC 2.2.1.1
   Glyceraldehyde3-phosphate + Sedoheptulose7-phosphate <=> ribose-5-phosphate + D-Xylulose5-phosphate  (cytosol)
   Genes: SCI67835.1 or SCJ10553.1 or SCI34104.1 or SCJ19652.1 or SCI75515.1 or SCI34123.1 or SCJ19683.1 or SCJ10526.1 or SCI67857.1

5. ATP:D-ribose-5-phosphate diphosphotransferase, EC 2.7.6.1
   ATP + ribose-5-phosphate <=> AMP + H+ + PRPP  (cytosol)
   Genes: SCJ38705.1 or SCI59678.1 or SCI26144.1

6. D-Ribose 1,5-phosphomutase, EC 5.4.2.2, 5.4.2.7
   Ribose 1-phosphate <=> ribose-5-phosphate  (cytosol)
   Genes: SCJ28601.1 or SCI40040.1

7. ATP:2-dehydro-3-deoxy-D-gluconate 6-phosphotransferase, EC 2.7.1.178, 2.7.1.45
   ATP + 2-keto-3-deoxygluconate => ADP + H+ + 2-Keto-3-deoxy-6-phosphogluconate  (cytosol)
   Genes: SCJ35964.1 or SCJ63801.1 or SCJ07529.1 or SCI55763.1

8. 2-dehydro-3-deoxy-D-gluconate-6-phosphate D-glyceraldehyde-3-phosphate-lyase, EC 4.1.2.-, 4.1.2.14
   2-Keto-3-deoxy-6-phosphogluconate <=> Pyruvate + Glyceraldehyde3-phosphate  (cytosol)
   Genes: SCI55788.1 or SCI14843.1

9. sedoheptulose-7-phosphate:D-glyceraldehyde-3-phosphate glyceronetransferase, EC 2.2.1.2
   Glyceraldehyde3-phosphate + Sedoheptulose7-phosphate <=> D-fructose-6-phosphate + D-Erythrose4-phosphate  (cytosol)
   Genes: SCJ19631.1 or SCJ20795.1

10. 2-deoxy-D-ribose-5-phosphate acetaldehyde-lyase (D-glyceraldehyde-3-phosphate-forming), EC 4.1.2.4
   deoxyribose-5-phosphate <=> Acetaldehyde + Glyceraldehyde3-phosphate  (cytosol)
   Genes: SCI39924.1

11. 2-Deoxy-D-ribose 1-phosphate 1,5-phosphomutase, EC 5.4.2.7
   deoxyribose-1-phosphate <=> deoxyribose-5-phosphate  (cytosol)
   Genes: SCJ28601.1 or SCI40040.1

12. Deoxyribokinase, EC 2.7.1.15
   ADP + H+ + deoxyribose-5-phosphate <=> ATP + Thyminose  (cytosol)
   Genes: SCI32498.1 or SCI32344.1 or SCJ24549.1 or SCI95687.1

13. ATP:D-Gluconate 6-phosphotransferase, EC 2.7.1.12
   ATP + GLCN => ADP + H+ + 6-Phospho-D-gluconate  (cytosol)
   Genes: SCJ50772.1

14. 6-Phospho-D-gluconate:NADP+ 2-oxidoreductase (decarboxylating), EC 1.1.1.351, 1.1.1.44
   NADP + 6-Phospho-D-gluconate => NADPH + CO2 + D-Ribulose5-phosphate  (cytosol)
   Genes: SCJ50793.1

Genes: SCI55788.1, SCI14843.1, SCI58747.1, SCI09651.1, SCI32498.1, SCI32344.1, SCJ24549.1, SCI95687.1, SCJ35964.1, SCJ63801.1, SCJ07529.1, SCI55763.1, SCJ52358.1, SCI72103.1, SCJ34483.1, SCJ19631.1, SCJ20795.1, SCJ28601.1, SCI40040.1, SCI39924.1, SCJ38705.1, SCI59678.1, SCI26144.1, SCJ50793.1, SCI67835.1, SCJ10553.1, SCI34104.1, SCJ19652.1, SCI75515.1, SCI34123.1, SCJ19683.1, SCJ10526.1, SCI67857.1, SCJ50772.1

Subsystem: Pentose phosphate pathway